One subsystem of AGORA2 Escherichia coli 4 0967, a genome-scale metabolic model of Escherichia coli 4 0967, version 2.01: 19 reactions and 26 genes.

- L-aspartate + H2O + O2 -> Hydrogen peroxide + Ammonium + Oxaloacetate in the cytosol. L-aspartate oxidase (EC 1.4.3.16), encoded by EC40967_RS13635 or WP_001094499.1.
- L-aspartate + Fumarate -> H+ + Iminoaspartate + Succinate in the cytosol. L-aspartate oxidase (EC 1.4.3.16), no gene assigned.
- Dihydroxyacetone phosphate + Iminoaspartate -> 2 H2O + phosphate + quinolinate(2-) in the cytosol. quinolinate synthase (EC 4.1.99.-), encoded by 869687.5.4746.peg.
- 2 H+ + 5-Phospho-alpha-D-ribose 1-diphosphate + quinolinate(2-) -> CO2 + Nicotinate D-ribonucleotide + Diphosphate in the cytosol. Nicotinate-Nucleotide Diphosphorylase (Carboxylating) (EC 2.4.2.19), encoded by 869687.5.4065.peg.
- ATP + H+ + Nicotinate D-ribonucleotide -> Deamino-NAD+ + Diphosphate in the cytosol. Nicotinate-Nucleotide Adenylyltransferase (EC 2.7.7.1, 2.7.7.18), encoded by 869687.5.4646.peg.
- ATP + Deamino-NAD+ + Ammonium -> AMP + H+ + NAD+ + Diphosphate in the cytosol. NAD synthase (nh3) (EC 6.3.1.5, 6.3.5.1), encoded by 869687.5.3374.peg.
- ATP + Deamino-NAD+ + L-glutamine + H2O -> AMP + L-glutamate + H+ + NAD+ + Diphosphate in the cytosol. NAD Synthase (Glutamine-Hydrolysing) (EC 6.3.5.1), encoded by WP_000970122.1.
- 5,6-Dimethylbenzimidazole + Nicotinate D-ribonucleotide -> N1-(5-Phospho-alpha-D-ribosyl)-5,6-dimethylbenzimidazole + H+ + Nicotinate in the cytosol. Nicotinate-nucleotide dimethylbenzimidazole phosphoribosyltransferase (EC 2.4.2.21), encoded by WP_001193798.1 or EC40967_RS00990.
- H+ + Nicotinate + 5-Phospho-alpha-D-ribose 1-diphosphate -> Nicotinate D-ribonucleotide + Diphosphate in the cytosol. NAPRTase (EC 2.4.2.11), encoded by EC40967_RS11945 or WP_001299049.1.
- H2O + Nicotinate D-ribonucleotide -> Nicotinate D-ribonucleoside + phosphate in the cytosol. Nicotinate D-Ribonucleotide Phosphohydrolase (EC 3.1.3.-, 3.1.3.5), encoded by EC40967_RS22505.
- H+ + Nicotinate + alpha-D-Ribose 1-phosphate <-> Nicotinate D-ribonucleoside + phosphate in the cytosol. nucleotide phosphatase (EC 2.4.2.1), encoded by EC40967_RS20025 or (WP_000084573.1 or WP_000224877.1).
- L-aspartate + O2 -> Hydrogen peroxide + H+ + Iminoaspartate in the cytosol. L-aspartate oxidase (EC 1.4.3.16), encoded by 869687.5.2664.peg.
- ATP + NAD+ -> ADP + H+ + NADP+ in the cytosol. NAD Kinase (EC 2.7.1.23), encoded by EC40967_RS13850.
- dTTP + NAD+ -> dTDP + H+ + NADP+ in the cytosol. NAD kinase (dTTP) (EC 2.7.1.23), encoded by EC40967_RS13850.
- ATP + H+ + NMN -> NAD+ + Diphosphate in the cytosol. nicotinamide-nucleotide adenylyltransferase (EC 2.7.7.1, 2.7.7.18), encoded by EC40967_RS20055 or EC40967_RS23555.
- ADP + H+ + NMN -> ATP + N-Ribosylnicotinamide in the cytosol. NMN phosphatase (EC 3.1.3.2), encoded by EC40967_RS20055 or EC40967_RS20255.
- phosphate + N-Ribosylnicotinamide <-> H+ + Nicotinamide + alpha-D-Ribose 1-phosphate in the cytosol. Purine-Nucleoside Phosphorylase (EC 2.4.2.-, 2.4.2.1), encoded by EC40967_RS20025 or (WP_000084573.1 or WP_000224877.1).
- H2O + Nicotinamide -> Nicotinate + Ammonium in the cytosol. nicotinamidase (EC 3.5.1.19), encoded by EC40967_RS17335.
- NAD+ + NADPH <-> NADH + NADP+ in the cytosol. NAD(P) transhydrogenase (B-specific) (EC 1.6.1.1), encoded by (EC40967_RS02880 or WP_001120810.1) or EC40967_RS16460 or (EC40967_RS16455 or WP_000014036.1).

Genes: EC40967_RS13635, WP_001094499.1, 869687.5.2664.peg, EC40967_RS13850, 869687.5.3374.peg, WP_000970122.1, EC40967_RS11945, WP_001299049.1, EC40967_RS20055, EC40967_RS23555, EC40967_RS20255, EC40967_RS17335, 869687.5.4646.peg, WP_001193798.1, EC40967_RS00990, 869687.5.4065.peg, EC40967_RS20025, WP_000084573.1, WP_000224877.1, EC40967_RS22505, 869687.5.4746.peg, EC40967_RS02880, WP_001120810.1, EC40967_RS16460, EC40967_RS16455, WP_000014036.1

Subsystem: NAD metabolism